One subsystem of Path2Models BMID000000140704, a genome-scale metabolic model of Mycobacterium sp. (strain MCS): 24 reactions and 62 genes.
The model assigns no subsystems; reactions are grouped by the KEGG pathway of their KEGG reaction, so a group may be only a fragment of its pathway. Arrows are two-way because the pipeline did not curate directions.

1. L-Glutamate:ammonia ligase (ADP-forming), EC 6.3.1.2
   H(+) + L-glutamine zwitterion + ADP + phosphate <=> NH4(+) + ATP + L-glutamate  (intracellular)
   Genes: Mmcs_0233 or Mmcs_0512 or Mmcs_0870 or Mmcs_2057 or Mmcs_2754 or Mmcs_3320 or Mmcs_3328 or Mmcs_4892 or Mmcs_5344 or MetaCyc_GHQ8_236_MONOMER or MetaCyc_GHQ8_2772_MONOMER or MetaCyc_GHQ8_516_MONOMER or MetaCyc_GHQ8_876_MONOMER or MetaCyc_GHQ8_2071_MONOMER or MetaCyc_GHQ8_3348_MONOMER or MetaCyc_GHQ8_3356_MONOMER or MetaCyc_GHQ8_4946_MONOMER or MetaCyc_GHQ8_5404_MONOMER
   KEGG R00253

2. L-Glutamate:NADP+ oxidoreductase (transaminating), EC 1.4.1.13
   H(+) + 2-oxoglutarate + L-glutamine zwitterion + NADPH <=> NADP(+) + 2 L-glutamate  (intracellular)
   Genes: Mmcs_3043 or Mmcs_3044 or Mmcs_5065 or Mmcs_5066 or Mmcs_3614 or Mmcs_4267 or Mmcs_2055 or Mmcs_3299 or MetaCyc_GHQ8_4920_MONOMER or MetaCyc_GHQ8_4948_MONOMER or MetaCyc_GHQ8_4949_MONOMER
   KEGG R00114

3. L-glutamate:NAD+ oxidoreductase (transaminating), EC 1.4.1.14
   H(+) + NADH(2-) + 2-oxoglutarate + L-glutamine zwitterion <=> NAD(+) + 2 L-glutamate  (intracellular)
   Genes: Mmcs_3043 or Mmcs_3044 or Mmcs_5065 or Mmcs_5066 or Mmcs_3614 or Mmcs_4267 or Mmcs_2055 or Mmcs_3299 or MetaCyc_GHQ8_3069_MONOMER or MetaCyc_GHQ8_3070_MONOMER or MetaCyc_GHQ8_5125_MONOMER or MetaCyc_GHQ8_5126_MONOMER
   KEGG R00093

4. L-glutamate:NAD+ oxidoreductase (deaminating), EC 1.4.1.2, 1.4.1.3, 1.4.1.4
   H2O + NAD(+) + L-glutamate <=> H(+) + NADH(2-) + NH4(+) + 2-oxoglutarate  (intracellular)
   Genes: Mmcs_3614 or Mmcs_4267 or Mmcs_3043 or Mmcs_3044 or Mmcs_5065 or Mmcs_5066 or MetaCyc_GHQ8_3648_MONOMER
   KEGG R00243

5. L-Glutamate:NADP+ oxidoreductase (deaminating), EC 1.4.1.13, 1.4.1.2, 1.4.1.3, 1.4.1.4
   H2O + NADP(+) + L-glutamate <=> H(+) + NH4(+) + 2-oxoglutarate + NADPH  (intracellular)
   Genes: Mmcs_4267 or Mmcs_3043 or Mmcs_3044 or Mmcs_3614 or Mmcs_5065 or Mmcs_5066 or MetaCyc_GHQ8_4920_MONOMER or MetaCyc_GHQ8_4311_MONOMER or MetaCyc_GHQ8_4948_MONOMER or MetaCyc_GHQ8_4949_MONOMER
   KEGG R00248

6. Formamide amidohydrolase, EC 3.5.1.49
   formamide + H2O <=> NH4(+) + formate  (intracellular)
   Genes: Mmcs_2262 or MetaCyc_GHQ8_2397_MONOMER or MetaCyc_GHQ8_2674_MONOMER or MetaCyc_GHQ8_2280_MONOMER
   KEGG R00524

7. NIRBD-RXN.c, EC 1.6.6.-, 1.7.1.4
   5 H(+) + 3 NADH(2-) + nitrite <=> NH4(+) + 2 H2O + 3 NAD(+)  (intracellular)
   Genes: Mmcs_0258 or Mmcs_3231
   KEGG R00787

8. nitrite:NAD+ oxidoreductase, EC 1.17.3.2, 1.7.1.1, 1.7.1.2
   H(+) + NADH(2-) + nitrate <=> nitrite + H2O + NAD(+)  (intracellular)
   Genes: Mmcs_1260 or Mmcs_1261 or Mmcs_1262 or Mmcs_1263
   KEGG R00794

9. nitrous-oxide:NAD+ oxidoreductase, EC 1.7.1.14, 1.7.2.5, 1.7.99.7
   H2O + dinitrogen oxide + NAD(+) <=> H(+) + NADH(2-) + 2 nitric oxide  (intracellular)
   Genes: Mmcs_1569
   KEGG R02492

10. nitrous-oxide:ferricytochrome-c oxidoreductase, EC 1.7.2.5
   H2O + 2 ferricytochrome c + dinitrogen oxide <=> 2 H(+) + 2 nitric oxide + 2 ferrocytochrome c  (intracellular)
   Genes: Mmcs_1569
   KEGG R00294

11. ammonia:ferricytochrome-c oxidoreductase, EC 1.7.2.2
   6 H(+) + nitrite + 6 ferrocytochrome c <=> NH4(+) + 2 H2O + 6 ferricytochrome c  (intracellular)
   Genes: Mmcs_0258 or Mmcs_3231
   KEGG R05712

12. Nitrite reductase (NAD(P)H), EC 1.7.1.4
   5 H(+) + nitrite + 3 NADPH <=> NH4(+) + 2 H2O + 3 NADP(+)  (intracellular)
   Genes: Mmcs_0258 or Mmcs_3231 or MetaCyc_GHQ8_261_MONOMER or MetaCyc_GHQ8_262_MONOMER or MetaCyc_GHQ8_3259_MONOMER
   KEGG R00789

13. nitrite:NADP+ oxidoreductase, EC 1.7.1.1, 1.7.1.2, 1.7.1.3
   H(+) + nitrate + NADPH <=> nitrite + H2O + NADP(+)  (intracellular)
   Genes: Mmcs_1260 or Mmcs_1261 or Mmcs_1262 or Mmcs_1263
   KEGG R00796

14. nitrous-oxide:NADP+ oxidoreductase, EC 1.7.1.14, 1.7.2.5
   H2O + NADP(+) + dinitrogen oxide <=> H(+) + 2 nitric oxide + NADPH  (intracellular)
   Genes: Mmcs_1569 or MetaCyc_GHQ8_1579_MONOMER
   KEGG R09446

15. R09808, EC 1.7.1.14
   dinitrogen oxide + dinitrogen <=> hydrogen azide + nitric oxide  (intracellular)
   Genes: Mmcs_1569
   KEGG R09808

16. R09809, EC 1.7.1.14
   H2O + dinitrogen oxide <=> NH4(+) + nitric oxide  (intracellular)
   Genes: Mmcs_1569
   KEGG R09809

17. Ammonia:ferredoxin oxidoreductase, EC 1.7.7.1
   7 H(+) + nitrite + 6 reduced ferredoxin <=> NH4(+) + 6 oxidized ferredoxin + 2 H2O  (intracellular)
   Genes: Mmcs_0258 or Mmcs_3231 or MetaCyc_GHQ8_3506_MONOMER
   KEGG R00790

18. nitrite:ferredoxin oxidoreductase, EC 1.7.7.2
   nitrite + 2 oxidized ferredoxin + H2O <=> 2 reduced ferredoxin + nitrate  (intracellular)
   Genes: Mmcs_1260 or Mmcs_1261 or Mmcs_1262 or Mmcs_1263
   KEGG R00791

19. nitrite:acceptor oxidoreductase, EC 1.7.99.4
   nitrite + H2O + an oxidized electron acceptor <=> nitrate + AH2  (intracellular)
   Genes: Mmcs_1260 or Mmcs_1261 or Mmcs_1262 or Mmcs_1263 or MetaCyc_GHQ8_1269_MONOMER or MetaCyc_GHQ8_1271_MONOMER
   KEGG R00798

20. Nitrile aminohydrolase, EC 3.5.5.1, 3.5.5.2, 3.5.5.5, 3.5.5.7
   2 H2O + a nitrile <=> NH4(+) + fatty acid anion  (intracellular)
   Genes: MetaCyc_GHQ8_653_MONOMER
   KEGG R00540

21. carbamate hydro-lyase, EC 3.5.1.110, 4.2.1.104
   2 H(+) + carbamate <=> CO(2) + NH4(+)  (intracellular)
   KEGG R07316

22. carbonate hydro-lyase (carbon-dioxide-forming), EC 1.6.5.4, 4.2.1.1
   H(+) + bicarbonate <=> CO(2) + H2O  (intracellular)
   Genes: Mmcs_3921 or Mmcs_4745 or MetaCyc_GHQ8_3963_MONOMER or MetaCyc_GHQ8_4118_MONOMER or MetaCyc_GHQ8_4797_MONOMER
   KEGG R00132, R10092

23. Cyanate C-N-lyase, EC 4.2.1.104
   H(+) + CO(2) + carbamate <=> H(+) + isocyanic acid + bicarbonate  (intracellular)
   Genes: Mmcs_0717
   KEGG R03546

24. ethylnitronate:oxygen 2-oxidoreductase (nitrite-forming), EC 1.13.12.16
   H(+) + nitrite + H2O + flavin mononucleotide + acetaldehyde <=> FMNH2 + nitroethane + dioxygen  (intracellular)
   Genes: Mmcs_1215 or Mmcs_4067
   KEGG R00025

Genes: Mmcs_3043, Mmcs_3044, Mmcs_5065, Mmcs_5066, Mmcs_3614, Mmcs_4267, Mmcs_2055, Mmcs_3299, MetaCyc_GHQ8_4920_MONOMER, MetaCyc_GHQ8_4948_MONOMER, MetaCyc_GHQ8_4949_MONOMER, MetaCyc_GHQ8_3069_MONOMER, MetaCyc_GHQ8_3070_MONOMER, MetaCyc_GHQ8_5125_MONOMER, MetaCyc_GHQ8_5126_MONOMER, MetaCyc_GHQ8_3648_MONOMER, MetaCyc_GHQ8_4311_MONOMER, Mmcs_0233, Mmcs_0512, Mmcs_0870, Mmcs_2057, Mmcs_2754, Mmcs_3320, Mmcs_3328, Mmcs_4892, Mmcs_5344, MetaCyc_GHQ8_236_MONOMER, MetaCyc_GHQ8_2772_MONOMER, MetaCyc_GHQ8_516_MONOMER, MetaCyc_GHQ8_876_MONOMER, MetaCyc_GHQ8_2071_MONOMER, MetaCyc_GHQ8_3348_MONOMER, MetaCyc_GHQ8_3356_MONOMER, MetaCyc_GHQ8_4946_MONOMER, MetaCyc_GHQ8_5404_MONOMER, Mmcs_2262, MetaCyc_GHQ8_2397_MONOMER, MetaCyc_GHQ8_2674_MONOMER, MetaCyc_GHQ8_2280_MONOMER, Mmcs_1260, Mmcs_1261, Mmcs_1262, Mmcs_1263, MetaCyc_GHQ8_1269_MONOMER, MetaCyc_GHQ8_1271_MONOMER, Mmcs_1215, Mmcs_4067, Mmcs_0258, Mmcs_3231, MetaCyc_GHQ8_261_MONOMER, MetaCyc_GHQ8_262_MONOMER, MetaCyc_GHQ8_3259_MONOMER, Mmcs_3921, Mmcs_4745, MetaCyc_GHQ8_3963_MONOMER, MetaCyc_GHQ8_4118_MONOMER, MetaCyc_GHQ8_4797_MONOMER, Mmcs_0717, Mmcs_1569, MetaCyc_GHQ8_1579_MONOMER, MetaCyc_GHQ8_3506_MONOMER, MetaCyc_GHQ8_653_MONOMER

Subsystem: Nitrogen metabolism